AGORA2 Escherichia coli KTE193: Geraniol degradation
Organism: Escherichia coli KTE193
4 reactions and 11 genes.

1. geranyl-diphosphate diphosphate-lyase [(3R)-linalool-forming] (GDPDPL)
   Geranyl diphosphate + H2O ⇌ (3R)-Linalool + Diphosphate  (cytosol)
   Genes: A13W_RS02190 or WP_000424181.1

2. geranial:NAD+ oxidoreductase (GRNLOR)
   H2O + NAD+ + trans-Citral ⇌ Geranic acid + 2 H+ + NADH  (cytosol)
   Genes: WP_000799956.1 or A13W_RS12345 or WP_001625573.1

3. 3-hydroxy-5-methylhex-4-enoyl-CoA:NAD+ oxidoreductase (HMHOR)
   3-Hydroxy-5-methylhex-4-enoyl-CoA + NAD+ ⇌ 5-Methyl-3-oxo-4-hexenoyl-CoA + H+ + NADH  (cytosol)
   Genes: A13W_RS10100 or A13W_RS18010

4. 3-hydroxy-3-(4-methylpent-3-en-1-yl)glutaryl-CoA acetate-lyase (HMPGCOAAL)
   3-Hydroxy-3-(4-methylpent-3-en-1-yl)glutaryl-CoA ⇌ 7-Methyl-3-oxo-6-octenoyl-CoA + Acetate  (cytosol)
   Genes: A13W_RS13285 or A13W_RS08485 or WP_000224714.1 or WP_001149834.1

Genes: A13W_RS02190, WP_000424181.1, WP_000799956.1, A13W_RS12345, WP_001625573.1, A13W_RS10100, A13W_RS18010, A13W_RS13285, A13W_RS08485, WP_000224714.1, WP_001149834.1